Path2Models BMID000000142567: Toluene degradation
Organism: Candidatus Liberibacter asiaticus str. gxpsy
1 reaction and 1 gene.
The model assigns no subsystems; reactions are grouped by the KEGG pathway of their KEGG reaction, so a group may be only a fragment of its pathway. Arrows are two-way because the pipeline did not curate directions.

- H2O + 3-phenylphenol + NADP(+) <-> H(+) + dioxygen + NADPH + toluene in the intracellular. Toluene,NADPH:oxogen oxidoreductase (3-hydroxylating) (EC 1.14.13.-), encoded by WSI_03200. KEGG R03562.